adenosine ribonucleotides de novo biosynthesis in an organism or community that the file does not name
Subsystem of output_orthofinder_from_IAI1 (PaulineGHG/aucomana), a genome-scale metabolic model of an organism or community that the file does not name. It holds 3 reactions and 3 genes.

reaction | equation | compartment | EC | gene rule | PMID
ADENYL-KIN-RXN: adenylate kinase | ATP + AMP <-> 2 ADP | cytosol | - | CP000802_1_0551 | -
ADENYLOSUCCINATE-SYNTHASE-RXN: adenylosuccinate synthetase | GTP + L-aspartate + IMP -> 2 H+ + adenylo-succinate + phosphate + GDP | cytosol | - | CP000802_1_4419 | -
AMPSYN-RXN: adenylosuccinate lyase | adenylo-succinate <-> AMP + fumarate | cytosol | - | CP000802_1_1246 | -